Pathway: Protein export - Dehalococcoides mccartyi GY50
KEGG pathway dmg03060
Organism: Dehalococcoides mccartyi GY50 (Prokaryotes > Bacteria > Chloroflexota > Dehalococcoides)
Projected from a reference pathway through KEGG orthologs, so not all of it need apply to this organism.
Class: Genetic Information Processing > Folding, sorting and degradation

The protein export is the active transport of proteins from the cytoplasm to the exterior of the cell, or to the periplasmic compartment in Gram-negative bacteria. The sec dependent pathway is the general protein export system that transports newly synthesized proteins into or across the cell membrane. The translocation channel is formed from a conserved trimeric membrane protein complex, called the Sec61/SecY complex. The twin-arginine translocation (Tat) pathway is another protein transport system that transports folded proteins in bacteria, archaea, and chloroplasts. Many Tat systems comprise three functionally different membrane proteins, TatA, TatB, and TatC, but TatA and TatE seem to have overlapping functions, with TatA having by far the more important role.

## Genes
  secY (GY50_0420): preprotein translocase subunit SecY [K03076]
  secE (GY50_0877): preprotein translocase subunit SecE [K03073]
  secG (GY50_1446): preprotein translocase subunit SecG [K03075]
  secD (GY50_0261): preprotein translocase subunit SecD [K03072]
  secF (GY50_0260): preprotein translocase subunit SecF [K03074]
  yajC (GY50_1222): preprotein translocase subunit YajC [K03210]
  yidC (GY50_0926): preprotein translocase subunit YidC [K03217]
  secA (GY50_0359): preprotein translocase subunit SecA [K03070; EC 7.4.2.8]
  tatB (GY50_1494): sec-independent protein translocase TatB [K03116]
  tatA_E (GY50_1495): sec-independent protein translocase TatA/TatE [K03116]
  tatA_E (GY50_1496): sec-independent protein translocase TatA/TatE [K03116]
  tatC (GY50_1493): sec-independent protein translocase TatC [K03118]
  lepB (GY50_0996): signal peptidase I [K03100; EC 3.4.21.89]
  lspA (GY50_1213): signal peptidase II [K03101; EC 3.4.23.36]
